pyrimidine deoxyribonucleotides de novo biosynthesis I in Hyphomicrobium nitrativorans
Subsystem of Hyphomicrobium-nitrativorans (paromita98/RECONSTRUCTION-OF-GENOME-SCALE-METABOLIC-MODEL), a genome-scale metabolic model of Hyphomicrobium nitrativorans. It holds 50 reactions and 9 genes.

1. ATP phosphohydrolase (protein-secreting) (rxn00062_c0), EC 7.1.2.2, 3.6.3.14
   H2O + ATP → H+ + ADP + Phosphate  (cytosol)
   Genes: NC_022997_1_518634_520154 or NC_022997_1_2006866_2005238 or NC_022997_1_491681_490935 or NC_022997_1_75925_74909

2. NAD+ phosphohydrolase (rxn00076_c0), EC 3.6.1.9, 3.6.1.19
   H2O + NAD → 2 H+ + AMP + Nicotinamide ribonucleotide  (cytosol)
   Genes: NC_022997_1_66324_65731

3. ATP:2'-deoxy-5-hydroxymethylcytidine-5'-diphosphate phosphotransferase (rxn00107_c0), EC 2.7.4.6
   ATP + 2'-Deoxy-5-hydroxymethylcytidine-5'-diphosphate ⇌ ADP + 2'-Deoxy-5-hydroxymethylcytidine-5'-triphosphate  (cytosol)
   Genes: NC_022997_1_1371364_1371774

4. ATP:UDP phosphotransferase (rxn00117_c0), EC 2.7.4.6
   ATP + UDP ⇌ ADP + UTP  (cytosol)
   Genes: NC_022997_1_1371364_1371774

5. UTP phosphohydrolase (rxn00120_c0), EC 3.6.1.15
   H2O + UTP → H+ + Phosphate + UDP  (cytosol)

6. Uridine triphosphate pyrophosphohydrolase (rxn00463_c0), EC 3.6.1.9, 3.6.1.19
   H2O + UTP → 2 H+ + PPi + UMP  (cytosol)
   Genes: NC_022997_1_66324_65731

7. FAD nucleotidohydrolase (rxn00121_c0), EC 3.6.1.9, 3.6.1.19
   H2O + FAD → 2 H+ + AMP + FMN  (cytosol)
   Genes: NC_022997_1_66324_65731

8. TMDSf (rxn11007_c0), EC 2.1.1.45
   5-10-Methylenetetrahydrofolate + dUMP + FMNH2 ⇌ H+ + FMN + Tetrahydrofolate + dTMP  (cytosol)
   Genes: NC_022997_1_3267514_3268305

9. ATP:dTMP phosphotransferase (rxn01513_c0), EC 2.7.4.13, 2.7.4.12
   H+ + ATP + dTMP ⇌ ADP + dTDP  (cytosol)
   Genes: NC_022997_1_2351619_2351011

10. ATP:dTDP phosphotransferase (rxn01512_c0), EC 2.7.4.6
   ATP + dTDP ⇌ ADP + TTP  (cytosol)
   Genes: NC_022997_1_1371364_1371774

11. NUCLEOSIDE-TRIPHOSPHATASE-RXN (rxn38189_c0), EC 3.6.1.15
   H2O + TTP → H+ + Phosphate + dTDP  (cytosol)

12. UDP-glucose glucophosphohydrolase (rxn00212_c0), EC 3.6.1.9, 3.6.1.19
   H2O + UDP-glucose → 2 H+ + UMP + Glucose-1-phosphate  (cytosol)
   Genes: NC_022997_1_66324_65731

13. ATP:GDP phosphotransferase (rxn00237_c0), EC 2.7.4.6
   ATP + GDP ⇌ ADP + GTP  (cytosol)
   Genes: NC_022997_1_1371364_1371774

14. GTP phosphohydrolase (vesicle-releasing) (rxn00241_c0), EC 3.6.1.15
   H2O + GTP → H+ + Phosphate + GDP  (cytosol)

15. GTP diphosphohydrolase (diphosphate-forming) (rxn00301_c0), EC 3.6.1.9, 3.6.1.19
   H2O + GTP → 2 H+ + PPi + GMP  (cytosol)
   Genes: NC_022997_1_66324_65731

16. 3'-phosphoadenylyl-sulfate sulfohydrolase (rxn00359_c0), EC 3.6.1.9, 3.6.1.19
   H2O + 3-phosphoadenylylsulfate → 2 H+ + Adenosine 3-5-bisphosphate + Sulfate  (cytosol)
   Genes: NC_022997_1_66324_65731

17. Thiamin diphosphate phosphohydrolase (rxn00436_c0), EC 3.6.1.15
   H2O + TPP → 2 H+ + Phosphate + Thiamine phosphate  (cytosol)

18. XTP pyrophosphohydrolase (rxn01962_c0), EC 3.6.1.9, 3.6.1.19
   H2O + XTP → 2 H+ + PPi + XMP  (cytosol)
   Genes: NC_022997_1_66324_65731

19. Deamino-NAD+ nucleotidohydrolase (rxn02154_c0), EC 3.6.1.9, 3.6.1.19
   H2O + Deamido-NAD → 2 H+ + AMP + Nicotinate ribonucleotide  (cytosol)
   Genes: NC_022997_1_66324_65731

20. Dephospho-CoA nucleotidohydrolase (rxn02176_c0), EC 3.6.1.9, 3.6.1.19
   H2O + Dephospho-CoA → 2 H+ + AMP + Phosphopantetheine  (cytosol)
   Genes: NC_022997_1_66324_65731

21. Dinucleotide nucleotidohydrolase (rxn05763_c0), EC 3.6.1.9, 3.6.1.19
   H2O + Dinucleotide → 2 Mononucleotide  (cytosol)
   Genes: NC_022997_1_66324_65731

22. nucleoside-triphosphatase (XTP) (rxn09012_c0), EC 3.6.1.15
   H2O + XTP → H+ + Phosphate + XDP  (cytosol)

23. inosine triphosphate pyrophosphatase (rxn11771_c0), EC 3.6.1.9, 3.6.1.19
   H2O + 6-Thioinosine-5'-triphosphate → H+ + PPi + 6-Thioinosine 5'-monophosphate  (cytosol)
   Genes: NC_022997_1_66324_65731

24. ATP:nucleoside-diphosphate phosphotransferase (rxn00238_c0), EC 2.7.4.6
   ATP + NDP ⇌ ADP + NTP  (cytosol)
   Genes: NC_022997_1_1371364_1371774

25. NTP phosphohydrolase (rxn01666_c0), EC 3.6.1.15
   H2O + NTP → H+ + Phosphate + NDP  (cytosol)

26. CTP phosphohydrolase (rxn00408_c0), EC 3.6.1.15
   H2O + CTP → H+ + Phosphate + CDP  (cytosol)

27. ATP:CDP phosphotransferase (rxn00409_c0), EC 2.7.4.6
   ATP + CDP ⇌ ADP + CTP  (cytosol)
   Genes: NC_022997_1_1371364_1371774

28. 2'-Deoxycytidine diphosphate:oxidized-thioredoxin 2'-oxidoreductase (rxn06076_c0), EC 1.17.4.1
   CDP + trdrd → H2O + dCDP + trdox  (cytosol)
   Genes: NC_022997_1_1956534_1953745

29. ATP:dCDP phosphotransferase (rxn01673_c0), EC 2.7.4.6
   ATP + dCDP ⇌ ADP + dCTP  (cytosol)
   Genes: NC_022997_1_1371364_1371774

30. nucleoside triphosphate phosphohydrolase (rxn10584_c0), EC 3.6.1.15
   H2O + dCTP → H+ + Phosphate + dCDP  (cytosol)

31. 2'-Deoxyribonucleoside diphosphate:oxidized-thioredoxin 2'-oxidoreductase (rxn06641_c0), EC 1.17.4.1
   H2O + trdox + 2'-Deoxyribonucleoside diphosphate ⇌ trdrd + Ribonucleoside diphosphate  (cytosol)
   Genes: NC_022997_1_1956534_1953745

32. 2'-Deoxyadenosine 5'-diphosphate:oxidized-thioredoxin 2'-oxidoreductase (rxn05231_c0), EC 1.17.4.1
   ADP + trdrd → H2O + dADP + trdox  (cytosol)
   Genes: NC_022997_1_1956534_1953745

33. ATP:dADP phosphotransferase (rxn00839_c0), EC 2.7.4.6
   ATP + dADP ⇌ ADP + dATP  (cytosol)
   Genes: NC_022997_1_1371364_1371774

34. nucleoside triphosphate phosphohydrolase (rxn10583_c0), EC 3.6.1.15
   H2O + dATP → H+ + Phosphate + dADP  (cytosol)

35. 2'-Deoxyguanosine 5'-diphosphate:oxidized-thioredoxin 2'-oxidoreductase (rxn05233_c0), EC 1.17.4.1
   GDP + trdrd → H2O + dGDP + trdox  (cytosol)
   Genes: NC_022997_1_1956534_1953745

36. ATP:dGDP phosphotransferase (rxn01353_c0), EC 2.7.4.6
   ATP + dGDP ⇌ ADP + dGTP  (cytosol)
   Genes: NC_022997_1_1371364_1371774

37. 2'-Deoxyguanosine 5'-triphosphate diphosphohydrolase (rxn01351_c0), EC 3.6.1.9, 3.6.1.19
   H2O + dGTP → 2 H+ + PPi + dGMP  (cytosol)
   Genes: NC_022997_1_66324_65731

38. nucleoside triphosphate phosphohydrolase (rxn09516_c0), EC 3.6.1.15
   H2O + dGTP → H+ + Phosphate + dGDP  (cytosol)

39. 2'-Deoxyuridine 5'-diphosphate:oxidized-thioredoxin 2'-oxidoreductase (rxn06075_c0), EC 1.17.4.1
   UDP + trdrd → H2O + dUDP + trdox  (cytosol)
   Genes: NC_022997_1_1956534_1953745

40. ATP:dUMP phosphotransferase (rxn01517_c0), EC 2.7.4.12, 2.7.4.13, 2.7.4.9
   H+ + ATP + dUMP ⇌ ADP + dUDP  (cytosol)

41. ATP:dUDP phosphotransferase (rxn01678_c0), EC 2.7.4.6
   ATP + dUDP ⇌ ADP + dUTP  (cytosol)
   Genes: NC_022997_1_1371364_1371774

42. dUTP nucleotidohydrolase (rxn01519_c0), EC 3.6.1.9, 3.6.1.19
   H2O + dUTP → 2 H+ + PPi + dUMP  (cytosol)
   Genes: NC_022997_1_66324_65731

43. 5,10-Methylenetetrahydrofolate:dUMP C-methyltransferase (rxn01520_c0), EC 2.1.1.45
   5-10-Methylenetetrahydrofolate + dUMP → Dihydrofolate + dTMP  (cytosol)
   Genes: NC_022997_1_3267514_3268305

44. dUTP nucleotidohydrolase (rxn01677_c0), EC 3.6.1.15
   H2O + dUTP → H+ + Phosphate + dUDP  (cytosol)

45. ITP phosphohydrolase (rxn00513_c0), EC 3.6.1.15
   H2O + ITP → H+ + Phosphate + IDP  (cytosol)

46. ATP:IDP phosphotransferase (rxn00515_c0), EC 2.7.4.6
   ATP + IDP ⇌ ADP + ITP  (cytosol)
   Genes: NC_022997_1_1371364_1371774

47. Inosine 5'-triphosphate pyrophosphohydrolase (rxn00514_c0), EC 3.6.1.9, 3.6.1.19
   H2O + ITP → 2 H+ + PPi + IMP  (cytosol)
   Genes: NC_022997_1_66324_65731

48. ATP:dIDP phosphotransferase (rxn02517_c0), EC 2.7.4.6
   ATP + dIDP ⇌ ADP + dITP  (cytosol)
   Genes: NC_022997_1_1371364_1371774

49. 2'-Deoxyinosine-5'-triphosphate pyrophosphohydrolase (rxn02518_c0), EC 3.6.1.9, 3.6.1.19
   H2O + dITP → 2 H+ + PPi + dIMP  (cytosol)
   Genes: NC_022997_1_66324_65731

50. nucleoside-triphosphatase (dITP) (rxn09011_c0), EC 3.6.1.15
   H2O + dITP → H+ + Phosphate + dIDP  (cytosol)

Genes: NC_022997_1_518634_520154, NC_022997_1_2006866_2005238, NC_022997_1_491681_490935, NC_022997_1_75925_74909, NC_022997_1_66324_65731, NC_022997_1_1371364_1371774, NC_022997_1_2351619_2351011, NC_022997_1_3267514_3268305, NC_022997_1_1956534_1953745